# Cardiolipin Biosynthesis CL(8:0/15:0/17:0/22:0) (SMP0677864)

Organism: Rattus norvegicus
Category: Metabolite Pathway / Metabolic
Propagated by homology from SMP0231699

## Description
Cardiolipin (CL) is an important component of the inner mitochondrial membrane where it constitutes about 20% of the total lipid composition. It is essential for the optimal function of numerous enzymes that are involved in mitochondrial energy metabolism (Wikipedia). Cardiolipin biosynthesis occurs mainly in the mitochondria, but there also exists an alternative synthesis route for CDP-diacylglycerol that takes place in the endoplasmic reticulum. This second route may supplement this pathway. All membrane-localized enzymes are coloured dark green in the image. First, dihydroxyacetone phosphate (or glycerone phosphate) from glycolysis is used by the cytosolic enzyme glycerol-3-phosphate dehydrogenase [NAD(+)] to synthesize sn-glycerol 3-phosphate. Second, the mitochondrial outer membrane enzyme glycerol-3-phosphate acyltransferase esterifies an acyl-group to the sn-1 position of sn-glycerol 3-phosphate to form 1-acyl-sn-glycerol 3-phosphate (lysophosphatidic acid or LPA). Third, the enzyme 1-acyl-sn-glycerol-3-phosphate acyltransferase converts LPA into phosphatidic acid (PA or 1,2-diacyl-sn-glycerol 3-phosphate) by esterifying an acyl-group to the sn-2 position of the glycerol backbone. PA is then transferred to the inner mitochondrial membrane to continue cardiolipin synthesis. Fourth, magnesium-dependent phosphatidate cytidylyltransferase catalyzes the conversion of PA into CDP-diacylglycerol. Fifth, CDP-diacylglycerol--glycerol-3-phosphate 3-phosphatidyltransferase synthesizes phosphatidylglycerophosphate (PGP). Sixth, phosphatidylglycerophosphatase and protein-tyrosine phosphatase dephosphorylates PGP to form phosphatidylglycerol (PG). Last, cardiolipin synthase catalyzes the synthesis of cardiolipin by transferring a phosphatidyl group from a second CDP-diacylglycerol to PG. It requires a divalent metal cation cofactor.

## References
PMID 15057822, PMID 22673903, PMID 15489334, PMID 15632090